Cell Envelope Biosynthesis in an organism or community that the file does not name
Subsystem of bin5.fa_assembly.RAST.mdl (vicru93/Community-scale-metabolic-modelling-in-AD), a genome-scale metabolic model of an organism or community that the file does not name. It holds 5 reactions and 8 genes.
The model file names no subsystems; reactions are grouped by the subsystem or pathway that their identifiers have in BiGG, VMH, KEGG or MetaCyc, so a group may be only a fragment of its pathway.

1. acyl-[acyl-carrier-protein] synthetase  (n-C16:1) (rxn08017_c0), EC 6.2.1.20
   ATP + ACP + hexadecenoate → PPi + AMP + 2 H+ + Hexadecenoyl-ACP  (cytosol)
   Genes: bin5.fa_assembly.RAST.CDS.842_mRNA and bin5.fa_assembly.RAST.CDS.1298_mRNA and bin5.fa_assembly.RAST.CDS.843 and bin5.fa_assembly.RAST.CDS.842 and bin5.fa_assembly.RAST.CDS.843_mRNA and bin5.fa_assembly.RAST.CDS.1298

2. fatty-acid-CoA thioesterase (tetradecenoate) (rxn08442_c0)
   H2O + Tetradecenoyl-CoA → CoA + 2 H+ + tetradecenoate  (cytosol)
   Genes: bin5.fa_assembly.RAST.CDS.1029_mRNA and bin5.fa_assembly.RAST.CDS.1029

3. acyl-[acyl-carrier-protein] synthetase  (n-C14:1) (rxn08015_c0), EC 6.2.1.20
   ATP + ACP + tetradecenoate → PPi + AMP + 2 H+ + Tetradecenoyl-ACP  (cytosol)
   Genes: bin5.fa_assembly.RAST.CDS.842_mRNA and bin5.fa_assembly.RAST.CDS.1298_mRNA and bin5.fa_assembly.RAST.CDS.843 and bin5.fa_assembly.RAST.CDS.842 and bin5.fa_assembly.RAST.CDS.843_mRNA and bin5.fa_assembly.RAST.CDS.1298

4. laurate-[acyl-carrier-protein] ligase (rxn08020_c0), EC 6.2.1.20
   ATP + ddca + ACP → PPi + AMP + H+ + Dodecanoyl-ACP  (cytosol)
   Genes: bin5.fa_assembly.RAST.CDS.842_mRNA and bin5.fa_assembly.RAST.CDS.1298_mRNA and bin5.fa_assembly.RAST.CDS.843 and bin5.fa_assembly.RAST.CDS.842 and bin5.fa_assembly.RAST.CDS.843_mRNA and bin5.fa_assembly.RAST.CDS.1298

5. myristoyl-CoA hydrolase (rxn08441_c0), EC 3.1.2.2
   H2O + Myristoyl-CoA → CoA + H+ + Myristic acid  (cytosol)
   Genes: bin5.fa_assembly.RAST.CDS.1029_mRNA and bin5.fa_assembly.RAST.CDS.1029

Genes: bin5.fa_assembly.RAST.CDS.842_mRNA, bin5.fa_assembly.RAST.CDS.1298_mRNA, bin5.fa_assembly.RAST.CDS.843, bin5.fa_assembly.RAST.CDS.842, bin5.fa_assembly.RAST.CDS.843_mRNA, bin5.fa_assembly.RAST.CDS.1298, bin5.fa_assembly.RAST.CDS.1029_mRNA, bin5.fa_assembly.RAST.CDS.1029